v4.1.2 (Halion1/dFBA-Y.lipo), a genome-scale metabolic model of Yarrowia lipolytica: subsystems with one or two reactions

Cell cycle - yeast
- H2O + FMN -> phosphate + riboflavin in the extracellular. acid phosphatase (secreted) (EC 3.1.3.2), encoded by YALI0C06930g. PMID 13405892. Reaction curated in iYali4.0

Atrazine degradation
- ATP + bicarbonate + urea -> ADP + H+ + phosphate + urea-1-carboxylic acid in the cytoplasm. urea carboxylase (EC 3.5.1.54, 6.3.4.6), encoded by YALI0B14619g or YALI0E07271g or YALI0E35156g.
- 3 H+ + H2O + urea-1-carboxylic acid -> 2 ammonium + 2 CO2 in the cytoplasm. allophanate hydrolase (EC 3.5.1.54, 6.3.4.6), encoded by YALI0B14619g or YALI0E07271g or YALI0E35156g.

Other types of O-glycan biosynthesis
- beta-D-mannosyldiacetylchitobiosyldiphosphodolichol + GDP-alpha-D-mannose -> alpha-D-mannosyl-beta-D-mannosyldiacetylchitobiosyldiphosphodolichol + GDP + H+ in the Golgi. alpha 1,2-mannosyltransferase (EC 2.4.1.-), encoded by YALI0A06589g or YALI0B01672g or YALI0E01892g or YALI0F25817g. PMID 14752117, 21623372, 8631921, 9020857.
- dolichyl D-mannosyl phosphate -> dolichyl phosphate + H+ + mannan in the endoplasmic reticulum. dolichyl-phosphate-mannose--protein mannosyltransferase (EC 2.4.1.109), encoded by YALI0E09493g or (YALI0C23969g and YALI0D07370g). Reaction included due to orthology and bidirectional BLAST with S. cerevisiae gene, added by getModelFromHomology, manual curated grRules

Various types of N-glycan biosynthesis
- beta-D-mannosyldiacetylchitobiosyldiphosphodolichol + GDP-alpha-D-mannose -> alpha-D-mannosyl-beta-D-mannosyldiacetylchitobiosyldiphosphodolichol + GDP + H+ in the Golgi. alpha 1,2-mannosyltransferase (EC 2.4.1.-), encoded by YALI0A06589g or YALI0B01672g or YALI0E01892g or YALI0F25817g. PMID 14752117, 21623372, 8631921, 9020857.
- GDP-alpha-D-mannose + N,N'-diacetylchitobiosyldiphosphodolichol -> beta-D-mannosyldiacetylchitobiosyldiphosphodolichol + GDP in the cytoplasm. beta-1,4 mannosyltransferase (EC 2.4.1.142), encoded by YALI0E34133g. PMID 6368538. Reaction included due to orthology with S. cerevisiae gene, added by getModelFromHomology

Phosphonate and phosphinate metabolism
- choline phosphate + CTP + H+ -> CDP-choline + diphosphate in the cytoplasm. choline phosphate cytididyltransferase (EC 2.7.7.15), encoded by YALI0D18271g. Reaction included due to orthology and bidirectional BLAST with S. cerevisiae gene, added by getModelFromHomology
- CTP + H+ + O-phosphoethanolamine -> CDP-ethanolamine + diphosphate in the cytoplasm. phosphoethanolamine cytidyltransferase (EC 2.7.7.14), encoded by YALI0C06303g. Reaction included due to orthology with S. cerevisiae gene, added by getModelFromHomology

Mannose type O-glycan biosynthesis
- dolichyl D-mannosyl phosphate -> dolichyl phosphate + H+ + mannan in the endoplasmic reticulum. dolichyl-phosphate-mannose--protein mannosyltransferase (EC 2.4.1.109), encoded by YALI0E09493g or (YALI0C23969g and YALI0D07370g). Reaction included due to orthology and bidirectional BLAST with S. cerevisiae gene, added by getModelFromHomology, manual curated grRules

Carbapenem biosynthesis
- ATP + L-glutamate -> ADP + L-gamma-glutamyl phosphate in the cytoplasm. glutamate 5-kinase (EC 2.7.2.11), encoded by YALI0A19206g. Reaction included due to orthology and bidirectional BLAST with S. cerevisiae gene, added by getModelFromHomology
- H+ + L-gamma-glutamyl phosphate + NADPH -> L-glutamic 5-semialdehyde + NADP(+) + phosphate in the cytoplasm. glutamate-5-semialdehyde dehydrogenase (EC 1.2.1.41), encoded by YALI0E30481g. Reaction included due to orthology and bidirectional BLAST with S. cerevisiae gene, added by getModelFromHomology

Sulfur relay system
- hydrogen peroxide + TRX1 -> 2 H2O + TRX1 disulphide in the peroxisome. hydrogen peroxide reductase (thioredoxin) (EC 1.11.1.15), encoded by YALI0E31647g and YALI0E25091g. PMID 14640681. Reaction included due to orthology and bidirectional BLAST with S. cerevisiae gene, added by getModelFromHomology, manual curated grRules

Phagosome
- ATP [cytoplasm] + H+ [cytoplasm] + H2O [cytoplasm] -> ADP [cytoplasm] + 2 H+ [Golgi] + phosphate [cytoplasm]. V-ATPase, Golgi (EC 3.1.-.-, 3.6.3.14), encoded by YALI0E27346g and YALI0A09900g and YALI0F24475g and YALI0D00583g and YALI0E16192g and YALI0F09405g and YALI0E11355g and YALI0A11143g and YALI0F16181g and YALI0E09933g and YALI0F15631g and YALI0E31471g and YALI0E08617g. PMID 11278748, 11836511.
- ATP [cytoplasm] + H+ [cytoplasm] + H2O [cytoplasm] -> ADP [cytoplasm] + 2 H+ [vacuole] + phosphate [cytoplasm]. V-ATPase, vacuole (EC 3.1.-.-, 3.6.3.14), encoded by YALI0E27346g and YALI0A09900g and YALI0F24475g and YALI0D00583g and YALI0E16192g and YALI0F09405g and YALI0E11355g and YALI0A11143g and YALI0F16181g and YALI0E09933g and YALI0F15631g and YALI0E31471g and YALI0E08617g. PMID 11278748, 11836511.

AGE-RAGE signaling pathway in diabetic complications
- H2O + 1-phosphatidyl-1D-myo-inositol 4,5-bisphosphate -> H+ + 1D-myo-inositol 1,4,5-trisphosphate + diglyceride in the cytoplasm. PI 4,5-P2 phospholipase C (EC 3.1.4.11), encoded by YALI0C04180g. PMID 17382260. Reaction included due to bidirectional BLAST with S. cerevisiae gene, collapsed lipid metabolism
- H2O + 1-phosphatidyl-1D-myo-inositol 4,5-bisphosphate -> 1D-myo-inositol 1,4,5-trisphosphate + H+ + diglyceride in the nucleus. PI 4,5-P2 phospholipase C (EC 3.1.4.11), encoded by YALI0C04180g. PMID 17382260. Reaction included due to bidirectional BLAST with S. cerevisiae gene, collapsed lipid metabolism

Transport, envelope
- 1-phosphatidyl-1D-myo-inositol 4,5-bisphosphate [cell envelope] <-> 1-phosphatidyl-1D-myo-inositol 4,5-bisphosphate [cytoplasm]. 1-phosphatidyl-1D-myo-inositol 4,5-bisphosphate transport, cell envelope-cytoplasm, no gene assigned. Collapsed lipid metabolism
- 1-phosphatidyl-1D-myo-inositol 4-phosphate [cell envelope] <-> 1-phosphatidyl-1D-myo-inositol 4-phosphate [cytoplasm]. 1-phosphatidyl-1D-myo-inositol 4-phosphate transport, cell envelope-cytoplasm, no gene assigned. Collapsed lipid metabolism

Transport, nucleus
- 1-phosphatidyl-1D-myo-inositol 4,5-bisphosphate [nucleus] <-> 1-phosphatidyl-1D-myo-inositol 4,5-bisphosphate [cytoplasm]. 1-phosphatidyl-1D-myo-inositol 4,5-bisphosphate transport, nucleus-cytoplasm, no gene assigned. Collapsed lipid metabolism
- diglyceride [nucleus] <-> diglyceride [cytoplasm]. diglyceride transport, nucleus-cytoplasm, no gene assigned. Collapsed lipid metabolism

Transport, vacuolar membrane
- 1-phosphatidyl-1D-myo-inositol 3,5-bisphosphate [vacuolar membrane] <-> 1-phosphatidyl-1D-myo-inositol 3,5-bisphosphate [cytoplasm]. 1-phosphatidyl-1D-myo-inositol 3,5-bisphosphate transport, vacuolar membrane-cytoplasm, no gene assigned. Collapsed lipid metabolism

Transport, mitochondrial membrane
- diglyceride [mitochondrial membrane] <-> diglyceride [cytoplasm]. diglyceride transport, mitochondrial membrane-cytoplasm, no gene assigned. Collapsed lipid metabolism
- linoleoyl-CoA [cytoplasm] <-> linoleoyl-CoA [mitochondrial membrane]. linoleoyl-CoA transport, cytoplasm-mitochondrial membrane, no gene assigned. Manual curation from iYali4

Transport, ER membrane to nucleus
- 1-phosphatidyl-1D-myo-inositol [endoplasmic reticulum membrane] <-> 1-phosphatidyl-1D-myo-inositol [nucleus]. 1-phosphatidyl-1D-myo-inositol transport, ER membrane-nucleus, no gene assigned. Collapsed lipid metabolism

Transport, peroxisome
- ATP [cytoplasm] + H2O [cytoplasm] + linoleoyl-CoA [cytoplasm] -> ADP [cytoplasm] + H+ [cytoplasm] + phosphate [cytoplasm] + linoleoyl-CoA [peroxisome]. fatty acyl-CoA transport via ABC system (C18:2), encoded by YALI0D04246g and YALI0A06655g. Manual curation from iYali4
- linoleate [cytoplasm] <-> linoleate [peroxisome]. octadecenoate (n-C18:1) transport, cytoplasm-peroxisome, encoded by YALI0C04092g. Manual curation from iYali4

Transport, mitochondrion
- L-leucine [mitochondrion] -> L-leucine [cytoplasm]. Leucine transport, no gene assigned. Manual curation from iYali4